Novobiocin biosynthesis - Vibrio sp. STUT-A11
KEGG pathway vib00401
Organism: Vibrio sp. STUT-A11 (Prokaryotes > Bacteria > other Gammaproteobacteria > Vibrio)
Projected from a reference pathway through KEGG orthologs, so not all of it need apply to this organism.
Only part of this genome's gene assignments is listed here.
Class: Metabolism > Biosynthesis of other secondary metabolites

## Reactions
- L-Tyrosine <=> 3-(4-Hydroxyphenyl)pyruvate. L-Tyrosine + 2-Oxoglutarate <=> 3-(4-Hydroxyphenyl)pyruvate + L-Glutamate (R00734, EC 2.6.1.1, 2.6.1.9). Catalysed by aspartate aminotransferase: VspSTUT11_42560; histidinol-phosphate aminotransferase: hisC_1 (VspSTUT11_19040), hisC_2 (VspSTUT11_32300).
